BF (cumbof/muODE): dTDP-L-rhamnose biosynthesis
Organism: an organism or community that the file does not name
10 reactions and 7 genes.

- Glucose-1-phosphate <=> D-glucose-6-phosphate in the cytosol. alpha-D-Glucose 1-phosphate 1,6-phosphomutase (EC 5.4.2.2), encoded by CR626927_1_1327.
- Ribose 1-phosphate <=> ribose-5-phosphate in the cytosol. D-Ribose 1,5-phosphomutase (EC 5.4.2.2), encoded by CR626927_1_1327.
- Glucose-1-phosphate + TTP <=> PPi + dTDPglucose in the cytosol. dTTP:alpha-D-glucose-1-phosphate thymidylyltransferase (EC 2.7.7.24), encoded by CR626927_1_1457 or CR626927_1_3390 or CR626927_1_3441 or CR626927_1_962.
- dTDPglucose => H2O + dTDP-4-oxo-6-deoxy-D-glucose in the cytosol. dTDPglucose 4,6-hydro-lyase (EC 4.2.1.46), encoded by CR626927_1_3440.
- dTDP-4-oxo-6-deoxy-D-glucose <=> dTDP-4-oxo-L-rhamnose in the cytosol. dTDP-4-dehydro-6-deoxy-D-glucose 3,5-epimerase (EC 5.1.3.13), no gene assigned.
- NADP + dTDP-rhamnose <=> H+ + NADPH + dTDP-4-oxo-L-rhamnose in the cytosol. dTDP-6-deoxy-L-mannose:NADP+ 4-oxidoreductase (EC 1.1.1.133), encoded by CR626927_1_1225.
- alpha-D-Hexose 1-phosphate <=> alpha-D-Hexose 6-phosphate in the cytosol. alpha-D-Hexose 1-phosphate 1,6-phosphomutase (EC 5.4.2.2), encoded by CR626927_1_1327.
- NADP + GDP-L-rhamnose <=> H+ + NADPH + GDP-4-oxo-L-rhamnose in the cytosol. dTDP-6-deoxy-L-mannose:NADP+ 4-oxidoreductase (EC 1.1.1.133), encoded by CR626927_1_1225.
- Glucose-1-phosphate <=> beta-D-Glucose 6-phosphate in the cytosol. alpha-D-glucose 1,6-phosphomutase (EC 5.4.2.2), encoded by CR626927_1_1327.
- Ribose 1-phosphate <=> alpha-D-Ribose 5-phosphate in the cytosol. D-Ribose 1,5-phosphomutase (EC 5.4.2.2), encoded by CR626927_1_1327.